D-Glutamine and D-glutamate metabolism in Rhizobium tropici CIAT 899
Subsystem of KBase model GCF_000330885.1, a genome-scale metabolic model of Rhizobium tropici CIAT 899. It holds 3 reactions and 3 genes.
The model file names no subsystems; reactions are grouped by the subsystem or pathway that their identifiers have in BiGG, VMH, KEGG or MetaCyc, so a group may be only a fragment of its pathway.

- ATP + L-Alanine + UDP-MurNAc → ADP + Phosphate + H+ + UDP-N-acetylmuramoyl-L-alanine in the cytosol. UDP-N-acetylmuramate:L-alanine ligase (ADP-forming) (EC 6.3.2.8), encoded by RTCIAT899_RS11215.
- ATP + D-Glutamate + UDP-N-acetylmuramoyl-L-alanine → ADP + Phosphate + H+ + UDP-N-acetylmuramoyl-L-alanyl-D-glutamate in the cytosol. UDP-N-acetylmuramoyl-L-alanine:D-glutamate ligase(ADP-forming) (EC 6.3.2.9), encoded by RTCIAT899_RS11230.
- L-Glutamate ⇌ D-Glutamate in the cytosol. glutamate racemase (EC 5.1.1.3), encoded by RTCIAT899_RS09795.